iECOK1_1307 (pascalaldo/bigg_models_data): Glycerophospholipid Metabolism (part 1 of 2)
Organism: an organism or community that the file does not name
246 reactions and 24 genes.

- Dodecanoyl-ACP (n-C12:0ACP) + H+ + Phosphate => acyl carrier protein + Dodecanoly-phosphate (n-C12:0) in the cytosol. acyl-(acyl carrier protein):phosphate acyltransferase (C12:0), encoded by ECOK1_1201 and ECOK1_1197.
- Glycerol 3-phosphate + Dodecanoly-phosphate (n-C12:0) => 1-dodecanoyl-sn-glycerol 3-phosphate + H+ + Phosphate in the cytosol. acyl-phosphate:glycerol-3-phosphate acyltransferase (C12:0), encoded by ECOK1_3490.
- 1-dodecanoyl-sn-glycerol 3-phosphate + Dodecanoyl-ACP (n-C12:0ACP) => 1,2-didodecanoyl-sn-glycerol 3-phosphate + acyl carrier protein in the cytosol. 1-tetradecanoyl-sn-glycerol 3-phosphate O-acyltransferase (n-C12:0) (EC 2.3.1.51), encoded by ECOK1_3441.
- 1,2-didodecanoyl-sn-glycerol 3-phosphate + CTP + H+ => CDP-1,2-didodecanoylglycerol + Diphosphate in the cytosol. CDP-diacylglycerol synthetase (n-C12:0) (EC 2.7.7.41), encoded by ECOK1_0176.
- H2O + CDP-1,2-didodecanoylglycerol => 1,2-didodecanoyl-sn-glycerol 3-phosphate + CMP + 2 H+ in the cytosol. CDP-Diacylglycerol pyrophostatase (n-C12:0) (EC 3.6.1.26), encoded by ECOK1_4386.
- H2O + 1,2-didodecanoyl-sn-glycerol 3-phosphate => 1,2-Diacyl-sn-glycerol (didodecanoyl, n-C12:0) + Phosphate in the cytosol. Phosphatidate phosphatase (n-C12:0), encoded by ECOK1_1493.
- ATP + 1,2-Diacyl-sn-glycerol (didodecanoyl, n-C12:0) => 1,2-didodecanoyl-sn-glycerol 3-phosphate + ADP + H+ in the cytosol. diacylglycerol kinase (n-C12:0), encoded by ECOK1_4529.
- CDP-1,2-didodecanoylglycerol + Glycerol 3-phosphate => Phosphatidylglycerophosphate (didodecanoyl, n-C12:0) + CMP + H+ in the cytosol. Phosphatidylglycerol synthase (n-C12:0) (EC 2.7.8.5), encoded by ECOK1_2029.
- H2O + Phosphatidylglycerophosphate (didodecanoyl, n-C12:0) => Phosphatidylglycerol (didodecanoyl, n-C12:0) + Phosphate in the cytosol. phosphatidylglycerol phosphate phosphatase (n-C14:0) (EC 3.1.3.27), encoded by ECOK1_1493 or ECOK1_0398.
- 2-Acyl-sn-glycero-3-phosphoethanolamine (n-C12:0) + Phosphatidylglycerol (didodecanoyl, n-C12:0) => acyl phosphatidylglycerol (n-C12:0) + sn-Glycero-3-phosphoethanolamine in the cytosol. Lysophospholipase L2 (acyltransferase, 2-acyl-glycerophosphoethanolamine, n-C12:0), encoded by ECOK1_4275.
- sn-Glycero-3-phosphoethanolamine + H2O => Ethanolamine + Glycerol 3-phosphate + H+ in the cytosol. Glycerophosphodiester phosphodiesterase (Glycerophosphoethanolamine) (EC 3.1.4.2, 3.1.4.46), encoded by ECOK1_3870.
- Tetradecanoyl-phosphate (n-C14:0) + Glycerol 3-phosphate => 1-tetradecanoyl-sn-glycerol 3-phosphate + H+ + Phosphate in the cytosol. acyl-phosphate:glycerol-3-phosphate acyltransferase (C14:0), encoded by ECOK1_3490.
- Myristoyl-ACP (n-C14:0ACP) + 1-tetradecanoyl-sn-glycerol 3-phosphate => 1,2-ditetradecanoyl-sn-glycerol 3-phosphate + acyl carrier protein in the cytosol. 1-tetradecanoyl-sn-glycerol 3-phosphate O-acyltransferase (n-C14:0) (EC 2.3.1.51), encoded by ECOK1_3441.
- CTP + 1,2-ditetradecanoyl-sn-glycerol 3-phosphate + H+ => CDP-1,2-ditetradecanoylglycerol + Diphosphate in the cytosol. CDP-diacylglycerol synthetase (n-C14:0) (EC 2.7.7.41), encoded by ECOK1_0176.
- H2O + CDP-1,2-ditetradecanoylglycerol => CMP + 1,2-ditetradecanoyl-sn-glycerol 3-phosphate + 2 H+ in the cytosol. CDP-Diacylglycerol pyrophostatase (n-C14:0) (EC 3.6.1.26), encoded by ECOK1_4386.
- H2O + 1,2-ditetradecanoyl-sn-glycerol 3-phosphate => 1,2-Diacyl-sn-glycerol (ditetradecanoyl, n-C14:0) + Phosphate in the cytosol. Phosphatidate phosphatase (n-C14:0), encoded by ECOK1_1493.
- ATP + 1,2-Diacyl-sn-glycerol (ditetradecanoyl, n-C14:0) => ADP + 1,2-ditetradecanoyl-sn-glycerol 3-phosphate + H+ in the cytosol. diacylglycerol kinase (n-C14:0), encoded by ECOK1_4529.
- CDP-1,2-ditetradecanoylglycerol + Glycerol 3-phosphate => CMP + Phosphatidylglycerophosphate (ditetradecanoyl, n-C14:0) + H+ in the cytosol. Phosphatidylglycerol synthase (n-C14:0), encoded by ECOK1_2029.
- H2O + Phosphatidylglycerophosphate (ditetradecanoyl, n-C14:0) => Phosphatidylglycerol (ditetradecanoyl, n-C14:0) + Phosphate in the cytosol. phosphatidylglycerol phosphate phosphatase (n-C14:0), encoded by ECOK1_1493 or ECOK1_0398.
- 2-Acyl-sn-glycero-3-phosphoethanolamine (n-C14:0) + Phosphatidylglycerol (ditetradecanoyl, n-C14:0) => sn-Glycero-3-phosphoethanolamine + acyl phosphatidylglycerol (n-C14:0) in the cytosol. Lysophospholipase L2 (acyltransferase, 2-acyl-glycerophosphoethanolamine, n-C14:0), encoded by ECOK1_4275.
- 2-Acyl-sn-glycero-3-phosphoglycerol (n-C14:0) + Phosphatidylglycerol (ditetradecanoyl, n-C14:0) => acyl phosphatidylglycerol (n-C14:0) + Glycerophosphoglycerol in the cytosol. Lysophospholipase L2 (acyltransferase, 2-acyl-glycerophosphoglycerol, n-C14:0), encoded by ECOK1_4275.
- H2O + Glycerophosphoglycerol => Glycerol + Glycerol 3-phosphate + H+ in the cytosol. Glycerophosphodiester phosphodiesterase (Glycerophosphoglycerol) (EC 3.1.4.46), encoded by ECOK1_3870.
- Tetradecanoyl-phosphate (n-C14:1) + Glycerol 3-phosphate => 1-tetradec-7-enoyl-sn-glycerol 3-phosphate + H+ + Phosphate in the cytosol. acyl-phosphate:glycerol-3-phosphate acyltransferase (C14:1), encoded by ECOK1_3490.
- cis-tetradec-7-enoyl-[acyl-carrier protein] (n-C14:1) + 1-tetradec-7-enoyl-sn-glycerol 3-phosphate => acyl carrier protein + 1,2-ditetradec-7-enoyl-sn-glycerol 3-phosphate in the cytosol. 1-tetradec-7-enoyl-sn-glycerol 3-phosphate O-acyltransferase (n-C14:1) (EC 2.3.1.51), encoded by ECOK1_3441.
- CTP + H+ + 1,2-ditetradec-7-enoyl-sn-glycerol 3-phosphate => CDP-1,2-ditetradec-7-enoylglycerol + Diphosphate in the cytosol. CDP-diacylglycerol synthetase (n-C14:1) (EC 2.7.7.41), encoded by ECOK1_0176.
- H2O + CDP-1,2-ditetradec-7-enoylglycerol => CMP + 2 H+ + 1,2-ditetradec-7-enoyl-sn-glycerol 3-phosphate in the cytosol. CDP-Diacylglycerol pyrophostatase (n-C14:1) (EC 3.6.1.26), encoded by ECOK1_4386.
- H2O + 1,2-ditetradec-7-enoyl-sn-glycerol 3-phosphate => 1,2-Diacyl-sn-glycerol (ditetradec-7-enoyl, n-C14:1) + Phosphate in the cytosol. Phosphatidate phosphatase (n-C14:1), encoded by ECOK1_1493.
- ATP + 1,2-Diacyl-sn-glycerol (ditetradec-7-enoyl, n-C14:1) => ADP + H+ + 1,2-ditetradec-7-enoyl-sn-glycerol 3-phosphate in the cytosol. diacylglycerol kinase (n-C14:1), encoded by ECOK1_4529.
- CDP-1,2-ditetradec-7-enoylglycerol + Glycerol 3-phosphate => CMP + H+ + Phosphatidylglycerophosphate (ditetradec-7-enoyl, n-C14:1) in the cytosol. Phosphatidylglycerol synthase (n-C14:1), encoded by ECOK1_2029.
- H2O + Phosphatidylglycerophosphate (ditetradec-7-enoyl, n-C14:1) => Phosphatidylglycerol (ditetradec-7-enoyl, n-C14:1) + Phosphate in the cytosol. phosphatidylglycerol phosphate phosphatase (n-C14:1), encoded by ECOK1_1493 or ECOK1_0398.
- Phosphatidylglycerol (ditetradec-7-enoyl, n-C14:1) + 2-Acyl-sn-glycero-3-phosphoethanolamine (n-C14:1) => sn-Glycero-3-phosphoethanolamine + acyl phosphatidylglycerol (n-C14:1) in the cytosol. Lysophospholipase L2 (acyltransferase, 2-acyl-glycerophosphoethanolamine, n-C14:1), encoded by ECOK1_4275.
- Phosphatidylglycerol (ditetradec-7-enoyl, n-C14:1) + 2-Acyl-sn-glycero-3-phosphoglycerol (n-C14:1) => acyl phosphatidylglycerol (n-C14:1) + Glycerophosphoglycerol in the cytosol. Lysophospholipase L2 (acyltransferase, 2-acyl-glycerophosphoglycerol, n-C14:1), encoded by ECOK1_4275.
- L-Serine + CDP-1,2-ditetradec-7-enoylglycerol => phosphatidylserine (ditetradec-7-enoyl, n-C14:1) + CMP + H+ in the cytosol. Phosphatidylserine syntase (n-C14:1), encoded by ECOK1_2929.
- phosphatidylserine (ditetradec-7-enoyl, n-C14:1) + H+ => phosphatidylethanolamine (ditetradec-7-enoyl, n-C14:1) + CO2 in the cytosol. Phosphatidylserine decarboxylase (n-C14:1), encoded by ECOK1_4674.
- Hexadecanoyl-phosphate (n-C16:0) + Glycerol 3-phosphate => 1-hexadecanoyl-sn-glycerol 3-phosphate + H+ + Phosphate in the cytosol. acyl-phosphate:glycerol-3-phosphate acyltransferase (C16:0), encoded by ECOK1_3490.
- Palmitoyl-ACP (n-C16:0ACP) + 1-hexadecanoyl-sn-glycerol 3-phosphate => 1,2-dihexadecanoyl-sn-glycerol 3-phosphate + acyl carrier protein in the cytosol. 1-hexadecanoyl-sn-glycerol 3-phosphate O-acyltransferase (n-C16:0) (EC 2.3.1.51), encoded by ECOK1_3441.
- CTP + 1,2-dihexadecanoyl-sn-glycerol 3-phosphate + H+ => CDP-1,2-dihexadecanoylglycerol + Diphosphate in the cytosol. CDP-diacylglycerol synthetase (n-C16:0) (EC 2.7.7.41), encoded by ECOK1_0176.
- CDP-1,2-dihexadecanoylglycerol + H2O => CMP + 2 H+ + 1,2-dihexadecanoyl-sn-glycerol 3-phosphate in the cytosol. CDP-Diacylglycerol pyrophostatase (n-C16:0) (EC 3.6.1.26), encoded by ECOK1_4386.
- H2O + 1,2-dihexadecanoyl-sn-glycerol 3-phosphate => Phosphate + 1,2-Diacyl-sn-glycerol (dihexadecanoyl, n-C16:0) in the cytosol. Phosphatidate phosphatase (n-C16:0) (EC 3.1.3.4), encoded by ECOK1_1493.
- ATP + 1,2-Diacyl-sn-glycerol (dihexadecanoyl, n-C16:0) => ADP + H+ + 1,2-dihexadecanoyl-sn-glycerol 3-phosphate in the cytosol. diacylglycerol kinase (n-C16:0) (EC 2.7.1.107), encoded by ECOK1_4529.
- CDP-1,2-dihexadecanoylglycerol + Glycerol 3-phosphate => CMP + Phosphatidylglycerophosphate (dihexadecanoyl, n-C16:0) + H+ in the cytosol. Phosphatidylglycerol synthase (n-C16:0) (EC 2.7.8.5), encoded by ECOK1_2029.
- H2O + Phosphatidylglycerophosphate (dihexadecanoyl, n-C16:0) => Phosphatidylglycerol (dihexadecanoyl, n-C16:0) + Phosphate in the cytosol. phosphatidylglycerol phosphate phosphatase (n-C16:0) (EC 3.1.3.27), encoded by ECOK1_0398 or ECOK1_1493.
- 2-Acyl-sn-glycero-3-phosphoethanolamine (n-C16:0) + Phosphatidylglycerol (dihexadecanoyl, n-C16:0) => acyl phosphatidylglycerol (n-C16:0) + sn-Glycero-3-phosphoethanolamine in the cytosol. Lysophospholipase L2 (acyltransferase, 2-acyl-glycerophosphoethanolamine, n-C16:0), encoded by ECOK1_4275.
- Phosphatidylglycerol (dihexadecanoyl, n-C16:0) + 2-Acyl-sn-glycero-3-phosphoglycerol (n-C16:0) => acyl phosphatidylglycerol (n-C16:0) + Glycerophosphoglycerol in the cytosol. Lysophospholipase L2 (acyltransferase, 2-acyl-glycerophosphoglycerol, n-C16:0), encoded by ECOK1_4275.
- L-Serine + CDP-1,2-dihexadecanoylglycerol => CMP + phosphatidylserine (dihexadecanoyl, n-C16:0) + H+ in the cytosol. Phosphatidylserine syntase (n-C16:0) (EC 2.7.8.8), encoded by ECOK1_2929.
- phosphatidylserine (dihexadecanoyl, n-C16:0) + H+ => CO2 + phosphatidylethanolamine (dihexadecanoyl, n-C16:0) in the cytosol. Phosphatidylserine decarboxylase (n-C16:0) (EC 4.1.1.65), encoded by ECOK1_4674.
- Hexadecanoyl-phosphate (n-C16:1) + Glycerol 3-phosphate => 1-hexadec-9-enoyl-sn-glycerol 3-phosphate + H+ + Phosphate in the cytosol. acyl-phosphate:glycerol-3-phosphate acyltransferase (C16:1), encoded by ECOK1_3490.
- cis-hexadec-9-enoyl-[acyl-carrier protein] (n-C16:1) + 1-hexadec-9-enoyl-sn-glycerol 3-phosphate => 1,2-dihexadec-9-enoyl-sn-glycerol 3-phosphate + acyl carrier protein in the cytosol. 1-hexadec-7-enoyl-sn-glycerol 3-phosphate O-acyltransferase (n-C16:1) (EC 2.3.1.51), encoded by ECOK1_3441.
- CTP + H+ + 1,2-dihexadec-9-enoyl-sn-glycerol 3-phosphate => Diphosphate + CDP-1,2-dihexadec-9-enoylglycerol in the cytosol. CDP-diacylglycerol synthetase (n-C16:1) (EC 2.7.7.41), encoded by ECOK1_0176.
- H2O + CDP-1,2-dihexadec-9-enoylglycerol => CMP + 2 H+ + 1,2-dihexadec-9-enoyl-sn-glycerol 3-phosphate in the cytosol. CDP-Diacylglycerol pyrophostatase (n-C16:1) (EC 3.6.1.26), encoded by ECOK1_4386.
- H2O + 1,2-dihexadec-9-enoyl-sn-glycerol 3-phosphate => 1,2-Diacyl-sn-glycerol (dihexadec-9-enoyl, n-C16:1) + Phosphate in the cytosol. Phosphatidate phosphatase (n-C16:1), encoded by ECOK1_1493.
- ATP + 1,2-Diacyl-sn-glycerol (dihexadec-9-enoyl, n-C16:1) => ADP + H+ + 1,2-dihexadec-9-enoyl-sn-glycerol 3-phosphate in the cytosol. diacylglycerol kinase (n-C16:1), encoded by ECOK1_4529.
- Glycerol 3-phosphate + CDP-1,2-dihexadec-9-enoylglycerol => Phosphatidylglycerophosphate (dihexadec-9-enoyl, n-C16:1) + CMP + H+ in the cytosol. Phosphatidylglycerol synthase (n-C16:1) (EC 2.7.8.5), encoded by ECOK1_2029.
- H2O + Phosphatidylglycerophosphate (dihexadec-9-enoyl, n-C16:1) => Phosphatidylglycerol (dihexadec-9-enoyl, n-C16:1) + Phosphate in the cytosol. phosphatidylglycerol phosphate phosphatase (n-C16:1) (EC 3.1.3.27), encoded by ECOK1_1493 or ECOK1_0398.
- 2 S-Adenosyl-L-methionine + Phosphatidylglycerol (dihexadec-9-enoyl, n-C16:1) => 2 S-Adenosyl-L-homocysteine + cyclopropane phosphatidylglycerol (dihexadec-9,10-cyclo-anoyl, n-C16:0 cyclo) + 2 H+ in the cytosol. cyclopropane fatty acid synthase (Phosphatidylglycerol, n-C16:0) (EC 2.1.1.79), encoded by ECOK1_1781.
- 2-Acyl-sn-glycero-3-phosphoethanolamine (n-C16:1) + Phosphatidylglycerol (dihexadec-9-enoyl, n-C16:1) => sn-Glycero-3-phosphoethanolamine + acyl phosphatidylglycerol (n-C16:1) in the cytosol. Lysophospholipase L2 (acyltransferase, 2-acyl-glycerophosphoethanolamine, n-C16:1), encoded by ECOK1_4275.
- 2-Acyl-sn-glycero-3-phosphoglycerol (n-C16:1) + Phosphatidylglycerol (dihexadec-9-enoyl, n-C16:1) => Glycerophosphoglycerol + acyl phosphatidylglycerol (n-C16:1) in the cytosol. Lysophospholipase L2 (acyltransferase, 2-acyl-glycerophosphoglycerol, n-C16:1), encoded by ECOK1_4275.
- L-Serine + CDP-1,2-dihexadec-9-enoylglycerol => phosphatidylserine (dihexadec-9-enoyl, n-C16:1) + CMP + H+ in the cytosol. Phosphatidylserine syntase (n-C16:1) (EC 2.7.8.8), encoded by ECOK1_2929.
- phosphatidylserine (dihexadec-9-enoyl, n-C16:1) + H+ => CO2 + phosphatidylethanolamine (dihexadec-9enoyl, n-C16:1) in the cytosol. Phosphatidylserine decarboxylase (n-C16:1) (EC 4.1.1.65), encoded by ECOK1_4674.
- 2 S-Adenosyl-L-methionine + phosphatidylethanolamine (dihexadec-9enoyl, n-C16:1) => 2 S-Adenosyl-L-homocysteine + 2 H+ + cyclopropane phosphatidylethanolamine (dihexadec-9,10-cyclo-anoyl, n-C16:0 cyclo) in the cytosol. cyclopropane fatty acid synthase (Phosphatidylethanolamine, n-C16:0) (EC 2.1.1.79), encoded by ECOK1_1781.
- Glycerol 3-phosphate + Octadecanoyl-phosphate (n-C18:0) => 1-octadecanoyl-sn-glycerol 3-phosphate + H+ + Phosphate in the cytosol. acyl-phosphate:glycerol-3-phosphate acyltransferase (C18:0), encoded by ECOK1_3490.
- 1-octadecanoyl-sn-glycerol 3-phosphate + Octadecanoyl-ACP (n-C18:0ACP) => 1,2-dioctadecanoyl-sn-glycerol 3-phosphate + acyl carrier protein in the cytosol. 1-octadecanoyl-sn-glycerol 3-phosphate O-acyltransferase (n-C18:0) (EC 2.3.1.51), encoded by ECOK1_3441.
- CTP + H+ + 1,2-dioctadecanoyl-sn-glycerol 3-phosphate => Diphosphate + CDP-1,2-dioctadecanoylglycerol in the cytosol. CDP-diacylglycerol synthetase (n-C18:0) (EC 2.7.7.41), encoded by ECOK1_0176.
- H2O + CDP-1,2-dioctadecanoylglycerol => CMP + 1,2-dioctadecanoyl-sn-glycerol 3-phosphate + 2 H+ in the cytosol. CDP-Diacylglycerol pyrophostatase (n-C18:0) (EC 3.6.1.26), encoded by ECOK1_4386.
- 1,2-dioctadecanoyl-sn-glycerol 3-phosphate + H2O => Phosphate + 1,2-Diacyl-sn-glycerol (dioctadecanoyl, n-C18:0) in the cytosol. Phosphatidate phosphatase (n-C18:0), encoded by ECOK1_1493.
- ATP + 1,2-Diacyl-sn-glycerol (dioctadecanoyl, n-C18:0) => ADP + H+ + 1,2-dioctadecanoyl-sn-glycerol 3-phosphate in the cytosol. diacylglycerol kinase (n-C18:0), encoded by ECOK1_4529.
- Glycerol 3-phosphate + CDP-1,2-dioctadecanoylglycerol => Phosphatidylglycerophosphate (dioctadecanoyl, n-C18:0) + CMP + H+ in the cytosol. Phosphatidylglycerol synthase (n-C18:0) (EC 2.7.8.5), encoded by ECOK1_2029.
- Phosphatidylglycerophosphate (dioctadecanoyl, n-C18:0) + H2O => Phosphatidylglycerol (dioctadecanoyl, n-C18:0) + Phosphate in the cytosol. phosphatidylglycerol phosphate phosphatase (n-C18:0) (EC 3.1.3.27), encoded by ECOK1_0398 or ECOK1_1493.
- Phosphatidylglycerol (dioctadecanoyl, n-C18:0) + 2-Acyl-sn-glycero-3-phosphoethanolamine (n-C18:0) => sn-Glycero-3-phosphoethanolamine + acyl phosphatidylglycerol (n-C18:0) in the cytosol. Lysophospholipase L2 (acyltransferase, 2-acyl-glycerophosphoethanolamine, n-C18:0), encoded by ECOK1_4275.
- Phosphatidylglycerol (dioctadecanoyl, n-C18:0) + 2-Acyl-sn-glycero-3-phosphoglycerol (n-C18:0) => acyl phosphatidylglycerol (n-C18:0) + Glycerophosphoglycerol in the cytosol. Lysophospholipase L2 (acyltransferase, 2-acyl-glycerophosphoglycerol, n-C18:0), encoded by ECOK1_4275.
- L-Serine + CDP-1,2-dioctadecanoylglycerol => CMP + phosphatidylserine (dioctadecanoyl, n-C18:0) + H+ in the cytosol. Phosphatidylserine syntase (n-C18:0) (EC 2.7.8.8), encoded by ECOK1_2929.
- phosphatidylserine (dioctadecanoyl, n-C18:0) + H+ => CO2 + phosphatidylethanolamine (dioctadecanoyl, n-C18:0) in the cytosol. Phosphatidylserine decarboxylase (n-C18:0) (EC 4.1.1.65), encoded by ECOK1_4674.
- Octadecanoyl-phosphate (n-C18:1) + Glycerol 3-phosphate => 1-octadec-11-enoyl-sn-glycerol 3-phosphate + H+ + Phosphate in the cytosol. acyl-phosphate:glycerol-3-phosphate acyltransferase (C18:1), encoded by ECOK1_3490.
- cis-octadec-11-enoyl-[acyl-carrier protein] (n-C18:1) + 1-octadec-11-enoyl-sn-glycerol 3-phosphate => 1,2-dioctadec-11-enoyl-sn-glycerol 3-phosphate + acyl carrier protein in the cytosol. 1-octadec-7-enoyl-sn-glycerol 3-phosphate O-acyltransferase (n-C18:1) (EC 2.3.1.51), encoded by ECOK1_3441.
- CTP + H+ + 1,2-dioctadec-11-enoyl-sn-glycerol 3-phosphate => CDP-1,2-dioctadec-11-enoylglycerol + Diphosphate in the cytosol. CDP-diacylglycerol synthetase (n-C18:1) (EC 2.7.7.41), encoded by ECOK1_0176.
- H2O + CDP-1,2-dioctadec-11-enoylglycerol => CMP + 2 H+ + 1,2-dioctadec-11-enoyl-sn-glycerol 3-phosphate in the cytosol. CDP-Diacylglycerol pyrophostatase (n-C18:1) (EC 3.6.1.26), encoded by ECOK1_4386.
- H2O + 1,2-dioctadec-11-enoyl-sn-glycerol 3-phosphate => 1,2-Diacyl-sn-glycerol (dioctadec-11-enoyl, n-C18:1) + Phosphate in the cytosol. Phosphatidate phosphatase (n-C18:1), encoded by ECOK1_1493.
- ATP + 1,2-Diacyl-sn-glycerol (dioctadec-11-enoyl, n-C18:1) => ADP + H+ + 1,2-dioctadec-11-enoyl-sn-glycerol 3-phosphate in the cytosol. diacylglycerol kinase (n-C18:1), encoded by ECOK1_4529.
- Glycerol 3-phosphate + CDP-1,2-dioctadec-11-enoylglycerol => CMP + Phosphatidylglycerophosphate (dioctadec-11-enoyl, n-C18:1) + H+ in the cytosol. Phosphatidylglycerol synthase (n-C18:1) (EC 2.7.8.5), encoded by ECOK1_2029.
- H2O + Phosphatidylglycerophosphate (dioctadec-11-enoyl, n-C18:1) => Phosphatidylglycerol (dioctadec-11-enoyl, n-C18:1) + Phosphate in the cytosol. phosphatidylglycerol phosphate phosphatase (n-C18:1) (EC 3.1.3.27), encoded by ECOK1_1493 or ECOK1_0398.
- Phosphatidylglycerol (dioctadec-11-enoyl, n-C18:1) + 2 S-Adenosyl-L-methionine => cyclopropane phosphatidylglycerol (dioctadec-11,12-cyclo-anoyl, n-C18:0 cyclo) + 2 S-Adenosyl-L-homocysteine + 2 H+ in the cytosol. cyclopropane fatty acid synthase (Phosphatidylglycerol, n-C18:0) (EC 2.1.1.79), encoded by ECOK1_1781.
- Phosphatidylglycerol (dioctadec-11-enoyl, n-C18:1) + 2-Acyl-sn-glycero-3-phosphoethanolamine (n-C18:1) => acyl phosphatidylglycerol (n-C18:1) + sn-Glycero-3-phosphoethanolamine in the cytosol. Lysophospholipase L2 (acyltransferase, 2-acyl-glycerophosphoethanolamine, n-C18:1), encoded by ECOK1_4275.
- Phosphatidylglycerol (dioctadec-11-enoyl, n-C18:1) + 2-Acyl-sn-glycero-3-phosphoglycerol (n-C18:1) => acyl phosphatidylglycerol (n-C18:1) + Glycerophosphoglycerol in the cytosol. Lysophospholipase L2 (acyltransferase, 2-acyl-glycerophosphoglycerol, n-C18:1), encoded by ECOK1_4275.
- L-Serine + CDP-1,2-dioctadec-11-enoylglycerol => CMP + phosphatidylserine (dioctadec-11-enoyl, n-C18:1) + H+ in the cytosol. Phosphatidylserine syntase (n-C18:1) (EC 2.7.8.8), encoded by ECOK1_2929.
- phosphatidylserine (dioctadec-11-enoyl, n-C18:1) + H+ => CO2 + phosphatidylethanolamine (dioctadec-11-enoyl, n-C18:1) in the cytosol. Phosphatidylserine decarboxylase (n-C18:1) (EC 4.1.1.65), encoded by ECOK1_4674.
- 2 S-Adenosyl-L-methionine + phosphatidylethanolamine (dioctadec-11-enoyl, n-C18:1) => 2 S-Adenosyl-L-homocysteine + cyclopropane phosphatidylethanolamine (dioctadec-11,12-cyclo-anoyl, n-C18:0 cyclo) + 2 H+ in the cytosol. cyclopropane fatty acid synthase (Phosphatidylethanolamine, n-C18:0) (EC 2.1.1.79), encoded by ECOK1_1781.
- Dodecanoyl-ACP (n-C12:0ACP) + Glycerol 3-phosphate => 1-dodecanoyl-sn-glycerol 3-phosphate + acyl carrier protein in the cytosol. glycerol-3-phosphate acyltransferase (C12:0) (EC 2.3.1.15), encoded by ECOK1_1201 and ECOK1_4528.
- Myristoyl-ACP (n-C14:0ACP) + Glycerol 3-phosphate => 1-tetradecanoyl-sn-glycerol 3-phosphate + acyl carrier protein in the cytosol. glycerol-3-phosphate acyltransferase (C14:0) (EC 2.3.1.15), encoded by ECOK1_1201 and ECOK1_4528.
- cis-tetradec-7-enoyl-[acyl-carrier protein] (n-C14:1) + Glycerol 3-phosphate => 1-tetradec-7-enoyl-sn-glycerol 3-phosphate + acyl carrier protein in the cytosol. glycerol-3-phosphate acyltransferase (C14:1) (EC 2.3.1.15), encoded by ECOK1_1201 and ECOK1_4528.
- Palmitoyl-ACP (n-C16:0ACP) + Glycerol 3-phosphate => 1-hexadecanoyl-sn-glycerol 3-phosphate + acyl carrier protein in the cytosol. glycerol-3-phosphate acyltransferase (C16:0) (EC 2.3.1.15), encoded by ECOK1_1201 and ECOK1_4528.
- Glycerol 3-phosphate + cis-hexadec-9-enoyl-[acyl-carrier protein] (n-C16:1) => 1-hexadec-9-enoyl-sn-glycerol 3-phosphate + acyl carrier protein in the cytosol. glycerol-3-phosphate acyltransferase (C16:1) (EC 2.3.1.15), encoded by ECOK1_1201 and ECOK1_4528.
- Glycerol 3-phosphate + Octadecanoyl-ACP (n-C18:0ACP) => 1-octadecanoyl-sn-glycerol 3-phosphate + acyl carrier protein in the cytosol. glycerol-3-phosphate acyltransferase (C18:0) (EC 2.3.1.15), encoded by ECOK1_1201 and ECOK1_4528.
- cis-octadec-11-enoyl-[acyl-carrier protein] (n-C18:1) + Glycerol 3-phosphate => 1-octadec-11-enoyl-sn-glycerol 3-phosphate + acyl carrier protein in the cytosol. glycerol-3-phosphate acyltransferase (C18:1) (EC 2.3.1.15), encoded by ECOK1_1201 and ECOK1_4528.
- L-Serine + CDP-1,2-ditetradecanoylglycerol => CMP + phosphatidylserine (ditetradecanoyl, n-C14:0) + H+ in the cytosol. Phosphatidylserine syntase (n-C14:0), encoded by ECOK1_2929.
- phosphatidylserine (ditetradecanoyl, n-C14:0) + H+ => CO2 + phosphatidylethanolamine (ditetradecanoyl, n-C14:0) in the cytosol. Phosphatidylserine decarboxylase (n-C14:0), encoded by ECOK1_4674.
- 2-Acyl-sn-glycero-3-phosphoglycerol (n-C12:0) + Phosphatidylglycerol (didodecanoyl, n-C12:0) => acyl phosphatidylglycerol (n-C12:0) + Glycerophosphoglycerol in the cytosol. Lysophospholipase L2 (acyltransferase, 2-acyl-glycerophosphoglycerol, n-C12:0), encoded by ECOK1_4275.
- L-Serine + CDP-1,2-didodecanoylglycerol => phosphatidylserine (didodecanoyl, n-C12:0) + CMP + H+ in the cytosol. Phosphatidylserine syntase (n-C12:0) (EC 2.7.8.8), encoded by ECOK1_2929.
- phosphatidylserine (didodecanoyl, n-C12:0) + H+ => CO2 + phosphatidylethanolamine (didodecanoyl, n-C12:0) in the cytosol. Phosphatidylserine decarboxylase (n-C12:0) (EC 4.1.1.65), encoded by ECOK1_4674.
- H2O + Dodecanoly-phosphate (n-C12:0) => Dodecanoate (n-C12:0) + 2 H+ + Phosphate in the cytosol. acylphosphatase (C12:0), encoded by ECOK1_1030.
- ATP + 2-Acyl-sn-glycero-3-phosphoethanolamine (n-C12:0) + Dodecanoate (n-C12:0) => AMP + phosphatidylethanolamine (didodecanoyl, n-C12:0) + Diphosphate in the cytosol. 2-acyl-glycerophospho-ethanolamine acyltransferase (n-C12:0), encoded by ECOK1_3240.
- ATP + 2-Acyl-sn-glycero-3-phosphoglycerol (n-C12:0) + Dodecanoate (n-C12:0) => AMP + Diphosphate + Phosphatidylglycerol (didodecanoyl, n-C12:0) in the cytosol. 2-acyl-glycerophospho-glycerol acyltransferase (n-C12:0), encoded by ECOK1_3240.
- Myristoyl-ACP (n-C14:0ACP) + H+ + Phosphate => Tetradecanoyl-phosphate (n-C14:0) + acyl carrier protein in the cytosol. acyl-(acyl carrier protein):phosphate acyltransferase (C14:0), encoded by ECOK1_1201 and ECOK1_1197.
- Tetradecanoyl-phosphate (n-C14:0) + H2O => tetradecanoate (n-C14:0) + 2 H+ + Phosphate in the cytosol. acylphosphatase (C14:0), encoded by ECOK1_1030.
- ATP + 2-Acyl-sn-glycero-3-phosphoethanolamine (n-C14:0) + tetradecanoate (n-C14:0) => AMP + phosphatidylethanolamine (ditetradecanoyl, n-C14:0) + Diphosphate in the cytosol. 2-acyl-glycerophospho-ethanolamine acyltransferase (n-C14:0), encoded by ECOK1_3240.
- ATP + 2-Acyl-sn-glycero-3-phosphoglycerol (n-C14:0) + tetradecanoate (n-C14:0) => AMP + Diphosphate + Phosphatidylglycerol (ditetradecanoyl, n-C14:0) in the cytosol. 2-acyl-glycerophospho-glycerol acyltransferase (n-C14:0), encoded by ECOK1_3240.
- cis-tetradec-7-enoyl-[acyl-carrier protein] (n-C14:1) + H+ + Phosphate => Tetradecanoyl-phosphate (n-C14:1) + acyl carrier protein in the cytosol. acyl-(acyl carrier protein):phosphate acyltransferase (C14:1), encoded by ECOK1_1201 and ECOK1_1197.
- H2O + Tetradecanoyl-phosphate (n-C14:1) => tetradecenoate (n-C14:1) + 2 H+ + Phosphate in the cytosol. acylphosphatase (C14:1), encoded by ECOK1_1030.
- ATP + tetradecenoate (n-C14:1) + 2-Acyl-sn-glycero-3-phosphoethanolamine (n-C14:1) => AMP + Diphosphate + phosphatidylethanolamine (ditetradec-7-enoyl, n-C14:1) in the cytosol. 2-acyl-glycerophospho-ethanolamine acyltransferase (n-C14:1), encoded by ECOK1_3240.
- ATP + tetradecenoate (n-C14:1) + 2-Acyl-sn-glycero-3-phosphoglycerol (n-C14:1) => AMP + Phosphatidylglycerol (ditetradec-7-enoyl, n-C14:1) + Diphosphate in the cytosol. 2-acyl-glycerophospho-glycerol acyltransferase (n-C14:1), encoded by ECOK1_3240.
- Palmitoyl-ACP (n-C16:0ACP) + H+ + Phosphate => Hexadecanoyl-phosphate (n-C16:0) + acyl carrier protein in the cytosol. acyl-(acyl carrier protein):phosphate acyltransferase (C16:0), encoded by ECOK1_1201 and ECOK1_1197.
- H2O + Hexadecanoyl-phosphate (n-C16:0) => Hexadecanoate (n-C16:0) + 2 H+ + Phosphate in the cytosol. acylphosphatase (C16:0), encoded by ECOK1_1030.
- Hexadecanoate (n-C16:0) + ATP + 2-Acyl-sn-glycero-3-phosphoethanolamine (n-C16:0) => AMP + Diphosphate + phosphatidylethanolamine (dihexadecanoyl, n-C16:0) in the cytosol. 2-acyl-glycerophospho-ethanolamine acyltransferase (n-C16:0) (EC 2.3.1.40), encoded by ECOK1_3240.
- ATP + Hexadecanoate (n-C16:0) + 2-Acyl-sn-glycero-3-phosphoglycerol (n-C16:0) => AMP + Phosphatidylglycerol (dihexadecanoyl, n-C16:0) + Diphosphate in the cytosol. 2-acyl-glycerophospho-glycerol acyltransferase (n-C16:0), encoded by ECOK1_3240.
- H+ + cis-hexadec-9-enoyl-[acyl-carrier protein] (n-C16:1) + Phosphate => Hexadecanoyl-phosphate (n-C16:1) + acyl carrier protein in the cytosol. acyl-(acyl carrier protein):phosphate acyltransferase (C16:1), encoded by ECOK1_1201 and ECOK1_1197.
- H2O + Hexadecanoyl-phosphate (n-C16:1) => Hexadecenoate (n-C16:1) + 2 H+ + Phosphate in the cytosol. acylphosphatase (C16:1), encoded by ECOK1_1030.
- ATP + 2-Acyl-sn-glycero-3-phosphoethanolamine (n-C16:1) + Hexadecenoate (n-C16:1) => AMP + Diphosphate + phosphatidylethanolamine (dihexadec-9enoyl, n-C16:1) in the cytosol. 2-acyl-glycerophospho-ethanolamine acyltransferase (n-C16:1), encoded by ECOK1_3240.
- ATP + Hexadecenoate (n-C16:1) + 2-Acyl-sn-glycero-3-phosphoglycerol (n-C16:1) => AMP + Phosphatidylglycerol (dihexadec-9-enoyl, n-C16:1) + Diphosphate in the cytosol. 2-acyl-glycerophospho-glycerol acyltransferase (n-C16:1), encoded by ECOK1_3240.
- H+ + Octadecanoyl-ACP (n-C18:0ACP) + Phosphate => Octadecanoyl-phosphate (n-C18:0) + acyl carrier protein in the cytosol. acyl-(acyl carrier protein):phosphate acyltransferase (C18:0), encoded by ECOK1_1201 and ECOK1_1197.
- H2O + Octadecanoyl-phosphate (n-C18:0) => octadecanoate (n-C18:0) + 2 H+ + Phosphate in the cytosol. acylphosphatase (C18:0), encoded by ECOK1_1030.
- ATP + octadecanoate (n-C18:0) + 2-Acyl-sn-glycero-3-phosphoethanolamine (n-C18:0) => AMP + phosphatidylethanolamine (dioctadecanoyl, n-C18:0) + Diphosphate in the cytosol. 2-acyl-glycerophospho-ethanolamine acyltransferase (n-C18:0) (EC 2.3.1.40), encoded by ECOK1_3240.
- ATP + octadecanoate (n-C18:0) + 2-Acyl-sn-glycero-3-phosphoglycerol (n-C18:0) => Phosphatidylglycerol (dioctadecanoyl, n-C18:0) + AMP + Diphosphate in the cytosol. 2-acyl-glycerophospho-glycerol acyltransferase (n-C18:0), encoded by ECOK1_3240.
- cis-octadec-11-enoyl-[acyl-carrier protein] (n-C18:1) + H+ + Phosphate => Octadecanoyl-phosphate (n-C18:1) + acyl carrier protein in the cytosol. acyl-(acyl carrier protein):phosphate acyltransferase (C18:1), encoded by ECOK1_1201 and ECOK1_1197.
- H2O + Octadecanoyl-phosphate (n-C18:1) => octadecenoate (n-C18:1) + 2 H+ + Phosphate in the cytosol. acylphosphatase (C18:1), encoded by ECOK1_1030.